AGORA2 Enterobacter aerogenes FGI35: Bile acid metabolism
Organism: Enterobacter aerogenes FGI35
4 reactions and 6 genes.

1. 7alpha,12alpha-dihydroxy-3-oxochol-4-enoate hydro-lyase
   7alpha,12alpha-Dihydroxy-3-oxochol-4-enoate <=> H2O + 12alpha-Hydroxy-3-oxochola-4,6-dienoate  (cytosol)
   Genes: eno or WP_020078852.1

2. Glycodeoxycholate hydrolysis by bile salt hydrolase (EC 3.5.1.24), periplasmatic
   Glycodeoxycholic Acid + H2O => deoxycholic acid + Glycine + H+  (periplasm)

3. rxn03289
   3alpha,7alpha,12alpha,24-Tetrahydroxy-5beta-cholestanoyl-CoA + NAD+ <=> 3alpha,7alpha,12alpha-trihydroxy-24-oxo-5beta-cholestan-26-oyl-CoA(4-) + H+ + NADH  (cytosol)
   Genes: ENTAE_RS0100445 or ENTAE_RS0114930 or WP_071596036.1 or ENTAE_RS0107900

4. Taurodeoxycholate hydrolysis by bile salt hydrolase (EC 3.5.1.24), periplasmatic
   H2O + Taurodeoxycholic acid => deoxycholic acid + Taurine  (periplasm)